Galactose metabolism in Klebsiella aerogenes (metagenomic species pangenome msp_0157)
Subsystem of Gut microbiome atlas model msp_0157, a genome-scale metabolic model of Klebsiella aerogenes (metagenomic species pangenome msp_0157). It holds 23 reactions.
The model file names no subsystems; reactions are grouped by the subsystem or pathway that their identifiers have in BiGG, VMH, KEGG or MetaCyc, so a group may be only a fragment of its pathway.

reaction | equation | compartment | EC | gene rule | PMID
UDPglucose 4-epimerase | UDP-glucose ⇌ UDP-galactose | cytosol | 5.1.3.2 | - | -
UDP-D-galactopyranose furanomutase | UDP-galactose ⇌ UDP-D-galacto-1,4-furanose | cytosol | 5.4.99.9 | - | -
Galactosylglycerol galactohydrolase | H2O + Galactosylglycerol → Glycerol + Galactose | cytosol | 3.2.1.22 | - | -
ATP:D-galactose 1-phosphotransferase | ATP + Galactose → ADP + D-Galactose 1-phosphate | cytosol | 2.7.1.6 | - | -
D-Galactose:oxygen 6-oxidoreductase | H2O + O2 + Galactose → H2O2 + H+ + D-Galactonate | cytosol | 1.1.3.9 | - | -
D-Galactonate hydro-lyase | D-Galactonate → H2O + 2-Dehydro-3-deoxy-D-galactonate | cytosol | 4.2.1.6 | - | -
1-alpha-D-Galactosyl-myo-inositol galactohydrolase | H2O + Galactinol → Galactose + L-Inositol | cytosol | 3.2.1.22 | - | -
Epimelibiose galactohydrolase | H2O + Epimelibiose → Galactose + D-Mannose | cytosol | 3.2.1.22 | - | -
Melibiitol galactohydrolase | H2O + Melibiitol → Galactose + Sorbitol | cytosol | 3.2.1.22 | - | -
D-Galactose 6-phosphate ketol-isomerase | 6-Phospho-D-galactose ⇌ D-Tagatose 6-phosphate | cytosol | 5.3.1.26 | - | -
ATP:D-tagatose-6-phosphate 1-phosphotransferase | ATP + D-Tagatose 6-phosphate → ADP + D-Tagatose 1,6-biphosphate | cytosol | 2.7.1.11, 2.7.1.144, 2.7.1.145, 2.7.1.56 | - | -
ITP:D-Tagatose 6-phosphate 1-phosphotransferase | ITP + D-Tagatose 6-phosphate ⇌ IDP + D-Tagatose 1,6-biphosphate | cytosol | 2.7.1.11 | - | -
CTP:D-Tagatose 6-phosphate 1-phosphotransferase | CTP + D-Tagatose 6-phosphate → CDP + D-Tagatose 1,6-biphosphate | cytosol | 2.7.1.11 | - | -
UTP:D-Tagatose 6-phosphate 1-phosphotransferase | UTP + D-Tagatose 6-phosphate → UDP + D-Tagatose 1,6-biphosphate | cytosol | 2.7.1.11 | - | -
a-galactosidase (stachyose) | H2O + Stachyose → Galactose + Melitose | cytosol | 3.2.1.22 | - | -
Raffinose galactohydrolase | H2O + Melitose → Sucrose + Galactose | cytosol | 3.2.1.22 | - | -
alpha-D-Glucoside glucohydrolase | H2O + Sucrose → D-Glucose + D-Fructose | cytosol | 3.2.1.20, 3.2.1.26, 3.2.1.48 | - | -
Raffinose fructohydrolase | H2O + Melitose → D-Fructose + Melibiose | cytosol | 3.2.1.26 | - | -
alpha-D-Glucoside glucohydrolase | H2O + Melibiose → D-Glucose + Galactose | cytosol | 3.2.1.20, 3.2.1.22 | - | -
Stachyose fructohydrolase | H2O + Stachyose → D-Fructose + Manninotriose | cytosol | 3.2.1.26 | - | -
rxn03838 | H2O + Manninotriose → Galactose + Melibiose | cytosol | 3.2.1.22 | - | -
Protein-N(pai)-phosphohistidine:N-Acetyl-D-galactosamine | H+ + N-Acetyl-D-chondrosamine + Protein N-pros-phosphohistidine → N-Acetyl-D-galactosamine 6-phosphate + Protein histidine | cytosol | 2.7.1.69 | - | -
Protein-N(pai)-phosphohistidine:D-Galactosamine | H+ + D-Chondrosamine + Protein N-pros-phosphohistidine → D-Galactosamine 6-phosphate + Protein histidine | cytosol | 2.7.1.69 | - | -